Dermacoccus_nishinomiyaensis (opencobra/cobratoolbox): CoA synthesis
Organism: Dermacoccus nishinomiyaensis
12 reactions and 10 genes.

1. acyl-carrier protein synthase (ACPS1), EC 2.7.8.7
   apoprotein + Coenzyme A -> acyl carrier protein + proton + adenosine 3,5-bismonophosphate(4-)  (cytosol)
   Genes: g.244937.CDS.2041

2. ATP:Pantothenate 4-Phosphotransferase (r0578)
   ATP + pantetheine <-> ADP + proton + Pantetheine 4-phosphate  (cytosol)
   Genes: g.244937.CDS.2030

3. Phosphopantetheine Adenylyltransferase (Ec 2.7.7.3) (PTPAT)
   ATP + proton + Pantetheine 4-phosphate -> Dephospho-CoA + Diphosphate  (cytosol)
   Genes: g.244937.CDS.1639

4. Dephospho Coenzyme A Kinase (DPCOAK), EC 2.7.1.24
   ATP + Dephospho-CoA -> ADP + Coenzyme A + proton  (cytosol)
   Genes: g.244937.CDS.1456

5. 2 dehydropantoate formaldehyde lyase 3 methyl 2 oxobutanoate forming (2DHPL)
   2-Dehydropantoate <-> 3-methyl-2-oxobutanoate + formaldehyde  (cytosol)
   Genes: g.244937.CDS.2162

6. 3-methyl-2-oxobutanoate hydroxymethyltransferase (MOHMT), EC 2.1.2.11
   3-methyl-2-oxobutanoate + Water + 5,10-Methylenetetrahydrofolate -> 2-Dehydropantoate + 5,6,7,8-Tetrahydrofolate  (cytosol)
   Genes: g.244937.CDS.955 or g.244937.CDS.2162

7. 2 dehydropantoate 2 reductase (DPRr)
   2-Dehydropantoate + proton + Nicotinamide adenine dinucleotide phosphate - reduced <-> Nicotinamide adenine dinucleotide phosphate + (R)-Pantoate  (cytosol)
   Genes: g.244937.CDS.1812

8. pantothenate synthase (PANTS), EC 6.3.2.1
   beta-alanine + ATP + (R)-Pantoate -> AMP + proton + (R)-Pantothenate + Diphosphate  (cytosol)
   Genes: g.244937.CDS.2797

9. Pantothenate Kinase (PNTK), EC 2.7.1.33
   ATP + (R)-Pantothenate -> D-4-Phosphopantothenate + ADP + proton  (cytosol)
   Genes: g.244937.CDS.2030 or g.244937.CDS.2030

10. Phosphopantothenate-Cysteine Ligase (PPNCL3), EC 6.3.2, 6.3.2.5
   D-4-Phosphopantothenate + ATP + L-cysteine -> N-((R)-4-Phosphopantothenoyl)-L-cysteine + AMP + proton + Diphosphate  (cytosol)
   Genes: g.244937.CDS.1859

11. Phosphopantothenoylcysteine Decarboxylase (PPCDC), EC 4.1.1.36
   N-((R)-4-Phosphopantothenoyl)-L-cysteine + proton -> carbon dioxide + Pantetheine 4-phosphate  (cytosol)
   Genes: (g.244937.CDS.1859 and g.244937.CDS.1859) or g.244937.CDS.919

12. (R)-4-Phosphopantothenate:L-Cysteine Ligase Ec:6.3.2.5 (r0671)
   D-4-Phosphopantothenate + CTP + L-cysteine -> N-((R)-4-Phosphopantothenoyl)-L-cysteine + CMP + proton + Diphosphate  (cytosol)
   Genes: g.244937.CDS.1859

Genes: g.244937.CDS.2162, g.244937.CDS.2041, g.244937.CDS.1456, g.244937.CDS.1812, g.244937.CDS.955, g.244937.CDS.2797, g.244937.CDS.2030, g.244937.CDS.1859, g.244937.CDS.919, g.244937.CDS.1639